# Cardiolipin Biosynthesis CL(18:2(9Z,12Z)/22:5(4Z,7Z,10Z,13Z,16Z)/16:0/20:2(11Z,14Z)) (SMP0218516)

Organism: Homo sapiens
Category: Metabolite Pathway / Metabolic

## Description
Cardiolipin (CL) is an important component of the inner mitochondrial membrane where it constitutes about 20% of the total lipid composition. It is essential for the optimal function of numerous enzymes that are involved in mitochondrial energy metabolism (Wikipedia). Cardiolipin biosynthesis occurs mainly in the mitochondria, but there also exists an alternative synthesis route for CDP-diacylglycerol that takes place in the endoplasmic reticulum. This second route may supplement this pathway. All membrane-localized enzymes are coloured dark green in the image. First, dihydroxyacetone phosphate (or glycerone phosphate) from glycolysis is used by the cytosolic enzyme glycerol-3-phosphate dehydrogenase [NAD(+)] to synthesize sn-glycerol 3-phosphate. Second, the mitochondrial outer membrane enzyme glycerol-3-phosphate acyltransferase esterifies an acyl-group to the sn-1 position of sn-glycerol 3-phosphate to form 1-acyl-sn-glycerol 3-phosphate (lysophosphatidic acid or LPA). Third, the enzyme 1-acyl-sn-glycerol-3-phosphate acyltransferase converts LPA into phosphatidic acid (PA or 1,2-diacyl-sn-glycerol 3-phosphate) by esterifying an acyl-group to the sn-2 position of the glycerol backbone. PA is then transferred to the inner mitochondrial membrane to continue cardiolipin synthesis. Fourth, magnesium-dependent phosphatidate cytidylyltransferase catalyzes the conversion of PA into CDP-diacylglycerol. Fifth, CDP-diacylglycerol--glycerol-3-phosphate 3-phosphatidyltransferase synthesizes phosphatidylglycerophosphate (PGP). Sixth, phosphatidylglycerophosphatase and protein-tyrosine phosphatase dephosphorylates PGP to form phosphatidylglycerol (PG). Last, cardiolipin synthase catalyzes the synthesis of cardiolipin by transferring a phosphatidyl group from a second CDP-diacylglycerol to PG. It requires a divalent metal cation cofactor.

## References
PMID 16678169, PMID 21173190, PMID 22409430, PMID 18238778, PMID 16460752, PMID 24549054, PMID 7772607, PMID 14702039, PMID 17974005